# Amino sugar and nucleotide sugar metabolism - Bacillus sp. PM8313
KEGG pathway bapm00520
Organism: Bacillus sp. PM8313 (Prokaryotes > Bacteria > Bacilli > Caryophanales)
The steps and any description are KEGG's general ones. This genome's genes are matched to them by orthology.
Only part of this genome's gene assignments is listed here.
Class: Metabolism > Glycan biosynthesis and metabolism

UDP-GlcNAc biosynthesis, prokaryotes, Fru-6P => UDP-GlcNAc (module M00909, complete in this genome):
(1) D-Fructose 6-phosphate => D-Glucosamine 6-phosphate. Reaction R00768.
(2) D-Glucosamine 6-phosphate <=> alpha-D-Glucosamine 1-phosphate. Reaction R02060.
(3) alpha-D-Glucosamine 1-phosphate => N-Acetyl-alpha-D-glucosamine 1-phosphate. Acetyl-CoA + alpha-D-Glucosamine 1-phosphate <=> CoA + N-Acetyl-alpha-D-glucosamine 1-phosphate (R05332, EC 2.3.1.157). Catalysed by bifunctional UDP-N-acetylglucosamine pyrophosphorylase / glucosamine-1-phosphate N-acetyltransferase: glmU (K9N56_00330).
(4) N-Acetyl-alpha-D-glucosamine 1-phosphate => UDP-N-acetyl-alpha-D-glucosamine. UTP + N-Acetyl-alpha-D-glucosamine 1-phosphate <=> Diphosphate + UDP-N-acetyl-alpha-D-glucosamine (R00416, EC 2.7.7.23). Catalysed by bifunctional UDP-N-acetylglucosamine pyrophosphorylase / glucosamine-1-phosphate N-acetyltransferase: glmU.

Further reactions:
  UDP-glucose <=> UDP-alpha-D-galactose (R00291, EC 5.1.3.2). Catalysed by UDP-glucose 4-epimerase: galE (K9N56_21830), galE (K9N56_23045).
  D-Glucose => alpha-D-Glucose 6-phosphate. Protein N(pi)-phospho-L-histidine + D-Glucose <=> Protein histidine + alpha-D-Glucose 6-phosphate (R02738, EC 2.7.1.199). Catalysed by glucose PTS system EIICBA or EIICB component: ptsG (K9N56_08050).

Modules complete in this genome:
  UDP-GlcNAc biosynthesis, prokaryotes, Fru-6P => UDP-GlcNAc (M00909)
  UDP-MurNAc biosynthesis, Fru-6P => UDP-MurNAc (M00995)
